Generated by homology with MetaCyc database (JunGeng/Microbiota-D3): gluconeogenesis III
Organism: Bacteroides caccae
9 reactions and 10 genes.

- 2-phospho-D-glycerate <-> 3-phospho-D-glycerate in the system. 2,3-bisphosphoglycerate-dependent phosphoglycerate mutase (EC 5.4.2.11), encoded by WP_005678471.1.
- ATP + 3-phospho-D-glycerate <-> ADP + 3-phospho-D-glyceroyl-phosphate in the system. phosphoglycerate kinase;3-phosphoglycerate kinase (EC 2.7.2.3), encoded by WP_005678423.1. Rhea 14804; KEGG R01512.
- D-glyceraldehyde 3-phosphate + NAD+ + phosphate <-> 3-phospho-D-glyceroyl-phosphate + NADH + H+ in the system. glyceraldehyde-3-phosphate dehydrogenase;NAD-dependent glyceraldehyde-3-phosphate dehydrogenase;NAD+-dependent glyceraldehyde-3-phosphate dehydrogenase;glyceraldehyde 3-phosphate dehydrogenase (EC 1.2.1.12), encoded by WP_005677376.1. Rhea 10303; KEGG R01061.
- beta-D-fructose 1,6-bisphosphate <-> glycerone phosphate + D-glyceraldehyde 3-phosphate in the system. fructose-bisphosphate aldolase;fructose-1,6-bisphosphate aldolase;D-fructose-1,6-bisphosphate D-glyceraldehyde-3-phosphate-lyase (glycerone-phosphate-forming);fructose bisphosphate aldolase;D-fructose 1,6-bisphosphate aldolase (EC 4.1.2.13), encoded by WP_005678472.1. Rhea 14732; KEGG R01068.
- D-glyceraldehyde 3-phosphate <-> glycerone phosphate in the system. triose phosphate isomerase;D-glyceraldehyde-3-phosphate aldose-ketose-isomerase;triosephosphate isomerase;triose-phosphate isomerase (EC 5.3.1.1), encoded by WP_005677049.1. Rhea 18588; KEGG R01015.
- 2-phospho-D-glycerate <-> phosphoenolpyruvate + H2O in the system. enolase;phosphoglycerate enolase;phosphopyruvate hydratase (EC 4.2.1.11), encoded by WP_005677550.1. Rhea 10167; KEGG R00658.
- ATP + hydrogencarbonate + pyruvate -> ADP + oxaloacetate + H+ + phosphate in the system. pyruvate carboxylase (EC 6.4.1.1), encoded by WP_005678003.1 or WP_005678389.1. Rhea 20845; KEGG R00344.
- (S)-malate + NAD+ <-> NADH + oxaloacetate + H+ in the system. malate dehydrogenase;malate dehydrogenase (NAD-linked);malate dehydrogenase (NAD) (EC 1.1.1.37), encoded by WP_005679185.1. Rhea 21435; KEGG R00342.
- D-glucose-6-phosphate <-> beta-D-fructofuranose 6-phosphate in the system. phosphohexose isomerase;phosphoglucose isomerase;glucose-6-phosphate isomerase;Glucose-6-phosphate isomerase;glucose 6-phosphate isomerase (EC 5.3.1.9), encoded by WP_005678812.1. Rhea 11819; KEGG R00771.